GCA_013304445.1 (dienerlab/2026_strain_course): partial TCA cycle (obligate autotrophs)
Organism: an organism or community that the file does not name
15 reactions and 3 genes.

reaction | equation | compartment | EC | gene rule | PMID
acetyl-CoA:oxaloacetate C-acetyltransferase (thioester-hydrolysing) | H2O + Acetyl-CoA + Oxaloacetate => H+ + CoA + Citrate | cytosol | 2.3.3.3, 2.3.3.16, 2.3.3.1 | JAAITA010000013_1_48 | -
citrate hydroxymutase | Citrate <=> Isocitrate | cytosol | 4.2.1.3 | JAAITA010000025_1_1 | -
Isocitrate:NADP+ oxidoreductase (decarboxylating) | NADP + Isocitrate => CO2 + NADPH + 2-Oxoglutarate | cytosol | 1.1.1.42 | JAAITA010000013_1_46 | -
Isocitrate:NADP+ oxidoreductase (decarboxylating) | NADP + Isocitrate <=> H+ + NADPH + Oxalosuccinate | cytosol | 1.1.1.42 | JAAITA010000013_1_46 | -
oxalosuccinate carboxy-lyase (2-oxoglutarate-forming) | H+ + Oxalosuccinate => CO2 + 2-Oxoglutarate | cytosol | 1.1.1.42 | JAAITA010000013_1_46 | -
Isocitrate:NADP+ oxidoreductase | NADP + D-threo-Isocitric acid <=> H+ + NADPH + Oxalosuccinate | cytosol | 1.1.1.42 | JAAITA010000013_1_46 | -
Isocitrate:NADP+ oxidoreductase | NADP + D-erythro-Isocitric acid <=> H+ + NADPH + Oxalosuccinate | cytosol | 1.1.1.42 | JAAITA010000013_1_46 | -
isocitrate hydro-lyase (cis-aconitate-forming) | Isocitrate <=> H2O + cis-Aconitate | cytosol | 4.2.1.3 | JAAITA010000025_1_1 | -
citrate hydro-lyase (cis-aconitate-forming) | Citrate <=> H2O + cis-Aconitate | cytosol | 4.2.1.3 | JAAITA010000025_1_1 | -
isocitrate hydro-lyase (cis-aconitate-forming) | D-threo-Isocitric acid <=> H2O + cis-Aconitate | cytosol | 4.2.1.3 | JAAITA010000025_1_1 | -
isocitrate hydro-lyase (cis-aconitate-forming) | D-erythro-Isocitric acid <=> H2O + cis-Aconitate | cytosol | 4.2.1.3 | JAAITA010000025_1_1 | -
citrate hydroxymutase | Citrate <=> D-threo-Isocitric acid | cytosol | 4.2.1.3 | JAAITA010000025_1_1 | -
Isocitrate:NADP+ oxidoreductase (decarboxylating) | NADP + D-threo-Isocitric acid => CO2 + NADPH + 2-Oxoglutarate | cytosol | 1.1.1.42 | JAAITA010000013_1_46 | -
citrate hydroxymutase | Citrate <=> D-erythro-Isocitric acid | cytosol | 4.2.1.3 | JAAITA010000025_1_1 | -
Isocitrate:NADP+ oxidoreductase (decarboxylating) | NADP + D-erythro-Isocitric acid => CO2 + NADPH + 2-Oxoglutarate | cytosol | 1.1.1.42 | JAAITA010000013_1_46 | -

Genes: JAAITA010000013_1_46, JAAITA010000013_1_48, JAAITA010000025_1_1